Exchange/demand reaction in Salmonella enterica subsp enterica serovar Enteritidis str SE10
Subsystem of AGORA2 Salmonella enterica subsp enterica serovar Enteritidis str SE10, a genome-scale metabolic model of Salmonella enterica subsp enterica serovar Enteritidis str SE10, version 2.01. It holds 218 reactions and 108 genes.

1. Demand for ATP, Cytosolic (DM_atp_c_)
   ATP + H2O => ADP + H+ + phosphate  (cytosol)

2. DNA replication (dreplication)
   => DNA replication  (cytosol)
   Genes: (WP_001281271.1 or SEE10_RS44115) and unknown genes and SEE10_RS37000 and SEE10_RS45900 and unknown gene and SEE10_RS28735 and unknown gene and (SEE10_RS31370 or WP_000918865.1) and SEE10_RS38545 and unknown gene and SEE10_RS32640 and SEE10_RS34175 and SEE10_RS31230 and SEE10_RS32760 and (SEE10_RS28725 or WP_000072047.1) and unknown genes and (SEE10_RS28740 or WP_000059095.1) and SEE10_RS31195 and SEE10_RS37210 and SEE10_RS32455 and (WP_000513597.1 or SEE10_RS46325)

3. Protein biosynthesis (pbiosynthesis)
   => Protein biosynthesis  (cytosol)
   Genes: unknown gene and SEE10_RS44345 and SEE10_RS34950 and (WP_001285173.1 or SEE10_RS42505) and SEE10_RS42610 and SEE10_RS27700 and SEE10_RS39535 and SEE10_RS29700 and SEE10_RS42885 and SEE10_RS36650 and SEE10_RS42580 and SEE10_RS26990 and SEE10_RS39460 and SEE10_RS39550 and SEE10_RS26730 and SEE10_RS29330 and SEE10_RS26020 and SEE10_RS39470 and SEE10_RS26740 and unknown genes and SEE10_RS42575 and SEE10_RS40835 and SEE10_RS29315 and SEE10_RS45975 and (SEE10_RS44500 or SEE10_RS33595) and SEE10_RS42590 and SEE10_RS42620 and SEE10_RS42665 and SEE10_RS41495 and unknown gene and SEE10_RS42560 and SEE10_RS40405 and SEE10_RS25380 and SEE10_RS37050 and SEE10_RS32630 and SEE10_RS44340 and SEE10_RS30465 and SEE10_RS42880 and SEE10_RS42595 and SEE10_RS42585 and SEE10_RS34965 and SEE10_RS42660 and SEE10_RS30660 and SEE10_RS45875 and SEE10_RS42670 and SEE10_RS26145 and (SEE10_RS0123965 or SEE10_RS38620) and SEE10_RS42640 and SEE10_RS42600 and SEE10_RS31365 and SEE10_RS42650 and SEE10_RS32010 and SEE10_RS29320 and SEE10_RS42630 and SEE10_RS42605 and SEE10_RS43910 and SEE10_RS29325 and unknown gene and SEE10_RS42625 and SEE10_RS42655 and SEE10_RS39130 and SEE10_RS26725 and (SEE10_RS42565 or SEE10_RS38615) and SEE10_RS29530 and SEE10_RS42555 and SEE10_RS30460 and SEE10_RS39465 and SEE10_RS42550 and SEE10_RS42635 and SEE10_RS42645 and SEE10_RS30665 and SEE10_RS42615 and SEE10_RS42540 and SEE10_RS40830 and SEE10_RS0123675 and SEE10_RS42675

4. RNA transcription (rtranscription)
   => RNA transcription  (cytosol)
   Genes: SEE10_RS42545 and (SEE10_RS28745 or WP_000239725.1) and unknown gene and SEE10_RS34675 and SEE10_RS29030 and unknown gene and (SEE10_RS31375 or WP_001120159.1) and unknown gene and SEE10_RS39450 and SEE10_RS34955 and unknown gene and SEE10_RS31340 and SEE10_RS39455

Boundary reactions, cytosol, leaves the system: 4-Hydroxy-benzyl alcohol; 5-deoxyribose; 5-Methylthio-D-ribose; S-Adenosyl-4-methylthio-2-oxobutanoate; Hydroquinone; Sodium; Biotin; 5-Deoxyadenosine; [ThiS protein].

Boundary reactions, cytosol, both ways: 4,5-dihydroxy-2,3-pentanedione; Produced biomass; Peptidoglycan polymer (n-1 subunits); 5,6-Dimethylbenzimidazole; Sulfur; Thiocarboxy-[ThiS protein].

Boundary reactions, extracellular space, both ways: (S)-propane-1,2-diol; 1,5-Diaminopentane; 2-Dehydro-3-deoxy-D-gluconate; 2-Demethylmenaquinone 8; (3,4-dihydroxyphenyl)acetate; L-dopa; 3-Hydroxyphenylacetate; 4-Aminobutanoate; (4-hydroxyphenyl)acetaldehyde; 5-Aminosalicylic Acid (Mesalamine); 5-Fluorouracil; 7-Aminoclonazepam; chenodeoxycholate; Acetate; N-Acetyl-5-Aminosalicylic Acid; Acetaldehyde; N-acetyl-D-glucosamine; N-Acetylisoniazid; N-acetylneuraminate; Adenine; Adenosylcobalamin; 2-Oxoglutarate; D-alanine; L-alanine; L-alanyl-L-aspartate; L-alanyl-L-glutamine; L-alanyl-L-glutamate; L-alanylglycine; L-alanyl-L-histidine; L-alanyl-L-leucine; L-alanyl-L-threonine; Allantoin; 7-Amino Nitrozepam; D-Arabinose; L-arabinose; Arabinotriose; Arbutin; L-arginine; L-aspartate; (R)-3-hydroxybutyrate; benzoate; Benzamide; calcium(2+); Cob(I)alamin; Cob(II)alamin; Cadmium; L-cysteinylglycine; Chloramphenicol; Cholate; Citrate; Chloride; Carbon dioxide; Co2+; L-Carnitine; cytosine; crotonobetaine; Cu2+; L-cysteine; Clonazepam; deoxycholic acid; Gemcitabine; 2,2-Difluorodeoxyuridine; glycochenodeoxycholate; Dimethyl sulfide; Dimethyl sulfoxide; Dopamine; 2-deoxy-D-ribose; Ethanolamine; Ethanol; 5-Fluorocytosine; Fe2+; Fe3+; Ferrichrome; Formate; D-Fructose; L-Fucose 1-phosphate; L-fucose; Fumarate; D-Glucose 6-phosphate; D-Galactose; D-Galactarate; D-Galactonate; galactitol; D-Galacturonate; D-Glucosamine; gamma-butyrobetaine; glycolaldehyde; glycocholate; D-glucose; D-gluconate; D-glucarate(2-); D-glucuronate; L-glutamine; L-glutamate; Glycine; Glycyl-L-asparagine; Glycyl-L-aspartate; glycine betaine; Glycerol; Glycerol 3-phosphate; Gly-Cys; Glycyl-L-glutamine; Glycyl-L-glutamate; Glycylleucine; Glycyl-L-methionine; Glycylphenylalanine; Glycylproline; Glycyl-L-tyrosine; proton; Water; Hydrogen sulfide; Hexadecanoate (n-C16:0); Hg2+; L-histidine; Hypoxanthine; L-Idonate; L-isoleucine; Isoniazid; potassium; D-lactate; L-lactate; L-leucine; L-lysine; L-malate; Maltose; Maltohexaose; maltotriose; D-Mannose; D-Mannose 6-phosphate; mannotriose (beta-1,4); Melibiose; methanol; D-Methionine; L-methionine; L-methionyl-L-alanine; L-methionine-R-sulfoxide; L-Methionine Sulfoxide; magnesium; Mn2+; D-Mannitol; Menaquinone 8; Sodium; Nitrosochloramphenicol; Ammonium; nickel; NMN; Nitrite; Nitrate; Nitrazepam, Benzalin, Neozepam; O2.

Boundary reactions, extracellular space, both ways: Oxaloacetate; octadecanoate (n-C18:0); Ornithine; oxalate(2-); Lead; p-Cresol; L-phenylalanine; Protoheme; hydrogenphosphate; Pimelate; (R)-Pantothenate; Propionate; Diphosphate; Phenylpropanoate; L-proline; Putrescine; Pyruvate; D-ribose; L-Rhamnose; Salicin; D-glucitol; selenate; selenite; D-serine; L-serine; Siroheme; sulfate; Spermidine; Succinate; Sucrose; Taurine; taurocholate; taurochenodeoxycholate; Taurodeoxycholic acid; Thiamin; L-threonine; trimethylamine; Trimethylamine N-oxide; Trehalose; L-tryptophan; thiosulfate(2-); tetradecanoate (n-C14:0); L-tyrosine; uracil; L-valine; Xanthine; xanthosine; aldehydo-D-xylose; Zinc.